Propanoate metabolism in Nocardia cyriacigeorgica GUH-2
Subsystem of KBase model GCF_000284035.1, a genome-scale metabolic model of Nocardia cyriacigeorgica GUH-2. It holds 9 reactions and 10 genes.
The model file names no subsystems; reactions are grouped by the subsystem or pathway that their identifiers have in BiGG, VMH, KEGG or MetaCyc, so a group may be only a fragment of its pathway.

1. 2-Methyl-3-oxopropanoate:NAD+ oxidoreductase (CoA-propanoylating), EC 1.2.1.27
   NAD + CoA + 3-Oxo-2-methylpropanoate <=> NADH + CO2 + Propionyl-CoA  (cytosol)
   Genes: NOCYR_RS06580 and NOCYR_RS05580
   KEGG R00922

2. propanoyl-CoA:oxaloacetate C-propanoyltransferase (thioester-hydrolysing, 1-carboxyethyl-forming), EC 2.3.3.5, 4.1.3.31
   H2O + Oxaloacetate + Propionyl-CoA => CoA + H+ + 2-Methylcitrate  (cytosol)
   Genes: NOCYR_RS19520
   KEGG R00931

3. 2-Hydroxybutane-1,2,3-tricarboxylate hydro-lyase, EC 4.2.1.79
   2-Methylcitrate <=> H2O + cis-2-Methylaconitate  (cytosol)
   Genes: NOCYR_RS19530
   KEGG R04424

4. propanoyl-CoA:phosphate propanoyltransferase, EC 2.3.1.-, 2.3.1.222, 2.3.1.8
   Phosphate + Propionyl-CoA <=> CoA + Propionyl phosphate  (cytosol)
   Genes: NOCYR_RS25940
   KEGG R00921

5. ATP:propanoate phosphotransferase, EC 2.7.2.1, 2.7.2.15
   ATP + Propionate <=> ADP + Propionyl phosphate  (cytosol)
   Genes: NOCYR_RS25935
   KEGG R01353

6. Propanoate:CoA ligase (ADP-forming), EC 6.2.1.13
   ATP + CoA + Propionate <=> ADP + Phosphate + Propionyl-CoA  (cytosol)
   Genes: NOCYR_RS09545 and NOCYR_RS01695 and NOCYR_RS03465
   KEGG R00920

7. (2S,3R)-3-hydroxybutane-1,2,3-tricarboxylate pyruvate-lyase (succinate-forming), EC 4.1.3.30
   Methylisocitrate <=> Pyruvate + Succinate  (cytosol)
   Genes: NOCYR_RS19525
   KEGG R00409

8. ATP:propanoate adenylyltransferase, EC 6.2.1.1, 6.2.1.17
   PPi + Propionyladenylate => ATP + Propionate  (cytosol)
   Genes: NOCYR_RS09545 and NOCYR_RS01695 and NOCYR_RS03465
   KEGG R01354

9. Propionyladenylate:CoA propionyltransferase, EC 6.2.1.1, 6.2.1.17
   CoA + Propionyladenylate => AMP + H+ + Propionyl-CoA  (cytosol)
   Genes: NOCYR_RS09545 and NOCYR_RS01695 and NOCYR_RS03465
   KEGG R00926

Genes: NOCYR_RS06580, NOCYR_RS05580, NOCYR_RS19520, NOCYR_RS19525, NOCYR_RS25940, NOCYR_RS09545, NOCYR_RS01695, NOCYR_RS03465, NOCYR_RS19530, NOCYR_RS25935